tarmodelspombe (hongzhonglu/AlphaGEM): Transport [c, e] (part 1 of 2)
Organism: an organism or community that the file does not name
209 reactions and 77 genes.

- ATP [cytosol] + H2O [cytosol] -> ADP [cytosol] + H+ [extracellular space] + phosphate [cytosol]. ATPase, cytosolic (EC 3.6.1.5, 3.6.3.6), encoded by Q9USP2. PMID 10409709.
- (R,R)-2,3-butanediol [cytosol] <-> (R,R)-2,3-butanediol [extracellular space]. (R,R)-butanediol transport, no gene assigned. PMID 10938079.
- 2-methylbutyl acetate [cytosol] -> 2-methylbutyl acetate [extracellular space]. 2-methylbutyl transport, no gene assigned. PMID 10653746.
- gamma-aminobutyrate [extracellular space] + H+ [extracellular space] -> gamma-aminobutyrate [cytosol] + H+ [cytosol]. 4-aminobutyrate transport, encoded by Q9URZ3 or Q9C0Z0 or Q10087.
- 5-aminolevulinate [extracellular space] + H+ [extracellular space] -> 5-aminolevulinate [cytosol] + H+ [cytosol]. 5-aminolevulinate transport, encoded by Q9C0Z0 or Q10087.
- 5-formyltetrahydrofolic acid [extracellular space] <-> 5-formyltetrahydrofolic acid [cytosol]. 5-formyltetrahydrofolic acid transport, no gene assigned. PMID 8573145.
- acetate [cytosol] <-> acetate [extracellular space]. acetate transport, encoded by O14201. PMID 14968426.
- ethyl acetate [cytosol] -> ethyl acetate [extracellular space]. acetic ester transport, no gene assigned. PMID 10653746.
- allantoate [extracellular space] -> allantoate [cytosol]. allantoate uniport, encoded by O94491 or O74923.
- allantoin [extracellular space] -> allantoin [cytosol]. allantoin uniport, encoded by Q10279 or O14035.
- ammonium [extracellular space] <-> ammonium [cytosol]. ammonia transport, encoded by O14201 or Q9C0V1. PMID 12966084.
- biotin [extracellular space] + H+ [extracellular space] -> biotin [cytosol] + H+ [cytosol]. biotin uptake, encoded by O59738 or Q10487 or Q10084 or O59699 or O59698 or O74829 or Q9Y7S4 or O74901 or Q9P6J0 or Q9US37 or Q9US44 or Q10097.
- D-fructose [extracellular space] + H+ [extracellular space] -> D-fructose [cytosol] + H+ [cytosol]. D-fructose transport, encoded by Q92339 or O74849 or O74969.
- D-mannose [extracellular space] + H+ [extracellular space] -> D-mannose [cytosol] + H+ [cytosol]. D-mannose transport, encoded by Q92339.
- folate [extracellular space] <-> folate [cytosol]. folic acid transport, no gene assigned. PMID 15215118.
- D-glucose [extracellular space] -> D-glucose [cytosol]. glucose transport, encoded by Q92339 or O74849 or O74969. PMID 10618490.
- glutathione [extracellular space] -> glutathione [cytosol]. glutathione transport, encoded by P40900 or Q7LL00 or O14031. PMID 10788431.
- 1-(sn-glycero-3-phospho)-1D-myo-inositol [extracellular space] <-> 1-(sn-glycero-3-phospho)-1D-myo-inositol [cytosol]. glycero-3-phospho-1-inositol transport, encoded by O94342. PMID 15145930.
- sn-glycero-3-phosphocholine [extracellular space] <-> sn-glycero-3-phosphocholine [cytosol]. glycero-3-phosphocholine transport, encoded by O94342. PMID 15145930.
- glycerol [extracellular space] + H+ [extracellular space] -> glycerol [cytosol] + H+ [cytosol]. glycerol transport, encoded by Q09758. PMID 15703210, 21623372.
- H+ [extracellular space] + L-glycine [extracellular space] <-> H+ [cytosol] + L-glycine [cytosol]. glycine transport, encoded by Q9URZ3 or O74543 or Q9HDV2 or Q9P5N2 or Q9P5N4 or P40901 or Q9URZ4 or O60170 or Q92367 or O60113 or Q9UT18 or O59813 or Q9US40 or Q9P768. PMID 9573211.
- H+ [extracellular space] + myo-inositol [extracellular space] -> H+ [cytosol] + myo-inositol [cytosol]. inositol transport, encoded by Q10286 or P87110.
- iron(2+) [extracellular space] -> iron(2+) [cytosol]. iron (II) transport, encoded by Q9HFE1 or Q09920. PMID 9115232.
- isoamyl acetate [cytosol] -> isoamyl acetate [extracellular space]. isoamyl acetate transport, no gene assigned. PMID 10653746.
- isobutyl acetate [cytosol] -> isobutyl acetate [extracellular space]. isobutyl acetate transport, no gene assigned. PMID 10653746.
- H+ [extracellular space] + L-alanine [extracellular space] <-> H+ [cytosol] + L-alanine [cytosol]. L-alanine transport, encoded by Q9URZ3 or O74543 or Q9HDV2 or Q9P5N2 or Q9P5N4 or P40901 or Q9URZ4 or O60170 or Q92367 or O60113 or Q9UT18 or O59813 or Q9US40 or Q9P768. PMID 7495881, 9489675.
- H+ [extracellular space] + L-arginine [extracellular space] <-> H+ [cytosol] + L-arginine [cytosol]. L-arganine transport, encoded by Q9HDV2 or Q9P5N2 or Q9P5N4 or P40901 or Q9URZ4 or O60170 or Q92367 or Q9URZ3 or O74543 or O60113 or Q9UT18 or O59813 or Q9US40 or Q9P768.
- H+ [extracellular space] + L-asparagine [extracellular space] <-> H+ [cytosol] + L-asparagine [cytosol]. L-asparagine transport, encoded by O74543 or Q9HDV2 or Q9P5N2 or Q9P5N4 or P40901 or Q9URZ4 or O60170 or Q92367 or Q9URZ3 or O60113 or Q9UT18 or O59813 or Q9US40 or Q9P768. PMID 8660458.
- H+ [extracellular space] + L-aspartate [extracellular space] <-> H+ [cytosol] + L-aspartate [cytosol]. L-aspartate transport, encoded by O59831 or O74543 or Q9HDV2 or Q9P5N2 or Q9P5N4 or P40901 or Q9URZ4 or O60170 or Q92367 or Q9URZ3 or O60113 or Q9UT18 or O59813 or Q9US40 or Q9P768.
- H+ [extracellular space] + L-cysteine [extracellular space] <-> H+ [cytosol] + L-cysteine [cytosol]. L-cystine transport, encoded by Q9HDV2 or Q9P5N2 or Q9P5N4 or P40901 or Q9URZ4 or O60170 or Q92367 or Q9URZ3 or O74543 or O60113 or Q9UT18 or O59813 or Q9US40 or Q9P768. PMID 9573211.
- H+ [extracellular space] + L-glutamate [extracellular space] <-> H+ [cytosol] + L-glutamate [cytosol]. L-glutamate transport, encoded by O59831 or O74543 or Q9HDV2 or Q9P5N2 or Q9P5N4 or P40901 or Q9URZ4 or O60170 or Q92367 or Q9URZ3 or O60113 or Q9UT18 or O59813 or Q9US40 or Q9P768.
- H+ [extracellular space] + L-glutamine [extracellular space] <-> H+ [cytosol] + L-glutamine [cytosol]. L-glutamine transport, encoded by O74543 or Q9HDV2 or Q9P5N2 or Q9P5N4 or P40901 or Q9URZ4 or O60170 or Q92367 or Q9URZ3 or O60113 or Q9UT18 or O59813 or Q9US40 or Q9P768.
- H+ [extracellular space] + L-histidine [extracellular space] <-> H+ [cytosol] + L-histidine [cytosol]. L-histidine transport, encoded by Q9HDV2 or Q9P5N2 or Q9P5N4 or P40901 or Q9URZ4 or O60170 or Q92367 or Q9URZ3 or O74543 or O60113 or Q9UT18 or O59813 or Q9US40 or Q9P768.
- H+ [extracellular space] + L-isoleucine [extracellular space] <-> H+ [cytosol] + L-isoleucine [cytosol]. L-isoleucine transport, encoded by Q9HDV2 or Q9P5N2 or Q9P5N4 or P40901 or Q9URZ4 or O60170 or Q92367 or Q9URZ3 or O74543 or O60113 or Q9UT18 or O59813 or Q9US40 or Q9P768.
- H+ [extracellular space] + L-leucine [extracellular space] <-> H+ [cytosol] + L-leucine [cytosol]. L-leucine transport, encoded by Q9HDV2 or Q9P5N2 or Q9P5N4 or P40901 or Q9URZ4 or O60170 or Q92367 or Q9URZ3 or O74543 or O60113 or Q9UT18 or O59813 or Q9US40 or Q9P768.
- H+ [extracellular space] + L-lysine [extracellular space] <-> H+ [cytosol] + L-lysine [cytosol]. L-lysine transport, encoded by Q9HDV2 or Q9P5N2 or Q9P5N4 or P40901 or Q9URZ4 or O60170 or Q92367 or Q9URZ3 or O74543 or O60113 or Q9UT18 or O59813 or Q9US40 or Q9P768.
- H+ [extracellular space] + L-methionine [extracellular space] <-> H+ [cytosol] + L-methionine [cytosol]. L-methionine transport, encoded by Q9HDV2 or Q9P5N2 or Q9P5N4 or P40901 or Q9URZ4 or O60170 or Q92367 or Q9URZ3 or O74543 or O60113 or Q9UT18 or O59813 or Q9US40 or Q9P768.
- H+ [extracellular space] + L-phenylalanine [extracellular space] <-> H+ [cytosol] + L-phenylalanine [cytosol]. L-phenylalanine transport, encoded by Q9HDV2 or Q9P5N2 or Q9P5N4 or P40901 or Q9URZ4 or O60170 or Q92367 or Q9URZ3 or O74543 or O60113 or Q9UT18 or O59813 or Q9US40 or Q9P768.
- H+ [extracellular space] + L-proline [extracellular space] <-> H+ [cytosol] + L-proline [cytosol]. L-proline transport, encoded by Q9URZ3 or Q9HDV2 or Q9P5N2 or Q9P5N4 or P40901 or Q9URZ4 or O60170 or Q92367 or O74543 or O60113 or Q9UT18 or O59813 or Q9US40 or Q9P768.
- H+ [extracellular space] + L-serine [extracellular space] <-> H+ [cytosol] + L-serine [cytosol]. L-serine transport, encoded by O59831 or O74543 or Q9HDY3 or Q9HDV2 or Q9P5N2 or Q9P5N4 or P40901 or Q9URZ4 or O60170 or Q92367 or Q9URZ3 or O60113 or Q9UT18 or O59813 or Q9US40 or Q9P768.
- H+ [extracellular space] + L-threonine [extracellular space] <-> H+ [cytosol] + L-threonine [cytosol]. L-threonine transport, encoded by Q9HDV2 or Q9P5N2 or Q9P5N4 or P40901 or Q9URZ4 or O60170 or Q92367 or Q9URZ3 or O74543 or O60113 or Q9UT18 or O59813 or Q9US40 or Q9P768. PMID 9489675.
- H+ [extracellular space] + L-tryptophan [extracellular space] <-> H+ [cytosol] + L-tryptophan [cytosol]. L-tryptophan transport, encoded by Q9HDV2 or Q9P5N2 or Q9P5N4 or P40901 or Q9URZ4 or O60170 or Q92367 or Q9URZ3 or O74543 or O60113 or Q9UT18 or O59813 or Q9US40 or Q9P768. PMID 9573211.
- H+ [extracellular space] + L-tyrosine [extracellular space] <-> H+ [cytosol] + L-tyrosine [cytosol]. L-tyrosine transport, encoded by Q9HDV2 or Q9P5N2 or Q9P5N4 or P40901 or Q9URZ4 or O60170 or Q92367 or Q9URZ3 or O74543 or O60113 or Q9UT18 or O59813 or Q9US40 or Q9P768.
- H+ [extracellular space] + L-valine [extracellular space] <-> H+ [cytosol] + L-valine [cytosol]. L-valine transport, encoded by Q9HDV2 or Q9P5N2 or Q9P5N4 or P40901 or Q9URZ4 or O60170 or Q92367 or Q9URZ3 or O74543 or O60113 or Q9UT18 or O59813 or Q9US40 or Q9P768.
- nicotinate [extracellular space] <-> nicotinate [cytosol]. nicotinate transport, encoded by Q9P6J0 or Q9US37 or Q9US44 or Q10097. PMID 10869563.
- H+ [extracellular space] + ornithine [extracellular space] <-> H+ [cytosol] + ornithine [cytosol]. orntithine transport, encoded by Q9HDV2 or Q9P5N2 or Q9P5N4 or P40901 or Q9URZ4 or O60170 or Q92367 or Q9URZ3 or O74543 or O60113 or Q9UT18 or O59813 or Q9US40 or Q9P768.
- (R)-pantothenate [extracellular space] + H+ [extracellular space] <-> (R)-pantothenate [cytosol] + H+ [cytosol]. pantothenate transport, encoded by O43000.
- phenethyl acetate [cytosol] -> phenethyl acetate [extracellular space]. phenethyl acetate transport, no gene assigned. PMID 10653746.
- H+ [extracellular space] + phosphate [extracellular space] <-> H+ [cytosol] + phosphate [cytosol]. phosphate transport, encoded by O59712 or Q09852 or Q9C101 or Q9P6J9 or Q9Y7Q9 or O42885.
- H+ [extracellular space] + potassium [extracellular space] <-> H+ [cytosol] + potassium [cytosol]. potassium transport, encoded by O13726. PMID 3043197.
- H+ [extracellular space] + S-methyl-L-methionine [extracellular space] -> H+ [cytosol] + S-methyl-L-methionine [cytosol]. S-methylmethionine permease, encoded by Q9HDV2 or Q9P5N4 or Q9P5N2 or Q9URZ4 or O60170 or Q92367 or Q9URZ3 or O74543 or O60113 or Q9UT18 or O59813 or Q9US40 or Q9P768.
- H+ [extracellular space] + sodium [cytosol] <-> H+ [cytosol] + sodium [extracellular space]. sodium proton antiporter, encoded by O13726 or O14123 or P36606.
- H+ [cytosol] + spermine [extracellular space] <-> H+ [extracellular space] + spermine [cytosol]. spermine transport, encoded by Q7Z9I0 or O59698 or O59699 or O59700 or O74829 or Q9Y7S4 or O43081. PMID 9920864.
- sulphate [extracellular space] -> sulphate [cytosol]. sulfate uniport, encoded by Q9URY8 or O74377.
- sulphite [cytosol] -> sulphite [extracellular space]. sulfite transport, encoded by P0CT95 or P0CT96 or P0CT97 or P0CT94. PMID 10870099.
- taurine [cytosol] <-> taurine [extracellular space]. taurine transport, no gene assigned. PMID 8293962.
- H+ [extracellular space] + uracil [extracellular space] -> H+ [cytosol] + uracil [cytosol]. uracil transport, encoded by Q10279 or O14035.
- 2 H+ [extracellular space] + urea [extracellular space] <-> 2 H+ [cytosol] + urea [cytosol]. urea transport, encoded by Q9URY6 or O94469.
- 2-isopropylmalate [cytosol] <-> 2-isopropylmalate [extracellular space]. 2-isopropylmalate transport, no gene assigned.
- 2-methylbutanol [cytosol] <-> 2-methylbutanol [extracellular space]. 2-methyl-1-butanol transport, no gene assigned.
- 2-methylbutanal [cytosol] <-> 2-methylbutanal [extracellular space]. 2-methylbutanal transport, no gene assigned.
- isobutyraldehyde [cytosol] <-> isobutyraldehyde [extracellular space]. 2-methylpropanal transport, no gene assigned.
- 2-phenylethanol [extracellular space] <-> 2-phenylethanol [cytosol]. 2-phenylethanol transport, no gene assigned.
- (S)-3-methyl-2-oxopentanoate [extracellular space] <-> (S)-3-methyl-2-oxopentanoate [cytosol]. 3-methyl-oxopentanoate trasport, no gene assigned.
- 3-methylbutanal [cytosol] <-> 3-methylbutanal [extracellular space]. 3-methylbutanal transport, no gene assigned. MetaNetX ID curated (PR #220)
- 4-aminobenzoate [cytosol] <-> 4-aminobenzoate [extracellular space]. 4-aminobenzoate transport, no gene assigned.
- 7,8-diaminononanoate [extracellular space] <-> 7,8-diaminononanoate [cytosol]. 7,8-diaminononanoate transport, no gene assigned.
- acetaldehyde [extracellular space] <-> acetaldehyde [cytosol]. acetaldehyde transport, no gene assigned.
- citrate [extracellular space] <-> citrate [cytosol]. citrate transport, no gene assigned.
- CO2 [cytosol] <-> CO2 [extracellular space]. CO2 transport, no gene assigned.
- alpha-D-glucosamine 6-phosphate [extracellular space] <-> alpha-D-glucosamine 6-phosphate [cytosol]. D-glucosamine 6-phosphate uniport, no gene assigned.
- D-glucitol [extracellular space] <-> D-glucitol [cytosol]. D-sorbitol transport, encoded by Q92339.
- 2'-deoxyadenosine [extracellular space] -> 2'-deoxyadenosine [cytosol]. deoxyadenosine transport, no gene assigned.
- deoxycytidine [extracellular space] -> deoxycytidine [cytosol]. deoxycytidine transport, no gene assigned.
- 2'-deoxyguanosine [extracellular space] -> 2'-deoxyguanosine [cytosol]. deoxyguanosine transport, no gene assigned.
- 2'-deoxyinosine [extracellular space] -> 2'-deoxyinosine [cytosol]. deoxyinosine transport, no gene assigned.
- dTTP [extracellular space] <-> dTTP [cytosol]. dTTP uniport, no gene assigned.
- ethanol [cytosol] <-> ethanol [extracellular space]. ethanol transport, no gene assigned.
- myristate [extracellular space] <-> myristate [cytosol]. myristate (n-C14:0) transport, no gene assigned.
- fumarate [extracellular space] <-> fumarate [cytosol]. formate transport, no gene assigned.
- glycolaldehyde [extracellular space] <-> glycolaldehyde [cytosol]. glycoaldehyde transport, no gene assigned.
- guanosine [extracellular space] -> guanosine [cytosol]. guanosine transport, no gene assigned.
- H+ [extracellular space] -> H+ [cytosol]. H+ diffusion, no gene assigned.
- hypoxanthine [extracellular space] <-> hypoxanthine [cytosol]. hypoxanthine transport, no gene assigned.
- indol-3-ylacetaldehyde [cytosol] <-> indol-3-ylacetaldehyde [extracellular space]. indole-3-acetaldehyde transport, no gene assigned.
- inosine [extracellular space] -> inosine [cytosol]. inosine transport, no gene assigned.
- isoamylol [cytosol] <-> isoamylol [extracellular space]. isoamyl alcohol transport, no gene assigned.
- isobutanol [cytosol] <-> isobutanol [extracellular space]. isobutyl alcohol transport, no gene assigned.
- L-arabinitol [extracellular space] <-> L-arabinitol [cytosol]. L-arabinitol transport, no gene assigned.
- L-homoserine [extracellular space] <-> L-homoserine [cytosol]. L-homoserine transport, no gene assigned.
- (S)-malate [extracellular space] <-> (S)-malate [cytosol]. L-malate transport, no gene assigned.
- (S)-malate [extracellular space] + 2-oxoglutarate [cytosol] <-> (S)-malate [cytosol] + 2-oxoglutarate [extracellular space]. alpha-ketoglutarate/malate transporter, no gene assigned.
- 2-oxoglutarate [extracellular space] <-> 2-oxoglutarate [cytosol]. 2-oxoglutarate transport, no gene assigned.
- L-glucitol [extracellular space] <-> L-glucitol [cytosol]. L-sorbitol transport, encoded by Q92339.
- L-sorbose [extracellular space] <-> L-sorbose [cytosol]. L-sorbose transport, encoded by Q92339.
- NMN [extracellular space] -> NMN [cytosol]. NMN transport, no gene assigned.
- oxygen [extracellular space] <-> oxygen [cytosol]. O2 transport, no gene assigned.
- oxaloacetate [cytosol] <-> oxaloacetate [extracellular space]. oxaloacetate transport, no gene assigned.
- glutathione disulfide [extracellular space] -> glutathione disulfide [cytosol]. oxidized glutathione uniport, encoded by P40900 or Q7LL00 or O14031.
- adenosine 3',5'-bismonophosphate [extracellular space] <-> adenosine 3',5'-bismonophosphate [cytosol]. PAP uniport, no gene assigned.
- phenylacetaldehyde [cytosol] <-> phenylacetaldehyde [extracellular space]. phenylacetaldehyde transport, no gene assigned.
- succinate [extracellular space] <-> succinate [cytosol]. succinate transport, no gene assigned.
- thymidine [extracellular space] <-> thymidine [cytosol]. thymidine transport, no gene assigned.
- tryptophol [cytosol] <-> tryptophol [extracellular space]. tryptophol transport, no gene assigned.
- 9H-xanthine [extracellular space] <-> 9H-xanthine [cytosol]. xanthine transport, no gene assigned.
- xanthosine [extracellular space] -> xanthosine [cytosol]. xanthosine transport, no gene assigned.
- xylitol [extracellular space] <-> xylitol [cytosol]. xylitol transport, encoded by Q92339.
- 14-demethyllanosterol [extracellular space] <-> 14-demethyllanosterol [cytosol]. 14-demethyllanosterol transport, no gene assigned.
- ergosta-5,7,22,24(28)-tetraen-3beta-ol [extracellular space] <-> ergosta-5,7,22,24(28)-tetraen-3beta-ol [cytosol]. ergosta-5,7,22,24(28)-tetraen-3beta-ol transport, no gene assigned.
- octanoate [extracellular space] <-> octanoate [cytosol]. octanoate (n-C8:0) transport, no gene assigned.
- decanoate [extracellular space] <-> decanoate [cytosol]. decanoate (n-C10:0) transport, no gene assigned.
- ATP [cytosol] + H2O [cytosol] + sodium [cytosol] -> ADP [cytosol] + H+ [cytosol] + phosphate [cytosol] + sodium [extracellular space]. Sodium transport ATPase 5 (EC 3.6.3.7), encoded by P22189. added after new annotation (PR #142)
- glycerol 2-phosphate(2-) [extracellular space] <-> glycerol 2-phosphate(2-) [cytosol]. glycerol 2-phosphate(2-) transport, no gene assigned. added after the Biolog update (PR #149); bigg:GLYC2Ptex;glycerol 2-phosphate(2-)_P Source | MetaNetX ID curated (PR #220)
- H+ [extracellular space] + O-phospho-L-threonine [extracellular space] <-> H+ [cytosol] + O-phospho-L-threonine [cytosol]. L-Threonine phosphate transport in via proton symport, no gene assigned. added after the Biolog update (PR #149); seed:rxn11407;O-phospho-L-threonine_P Source
- H+ [extracellular space] + guanosine 2'-monophosphate [extracellular space] <-> H+ [cytosol] + guanosine 2'-monophosphate [cytosol]. Guanosine transport via proton symport, no gene assigned. added after the Biolog update (PR #149); guanosine 2'-monophosphate_P Source
- H+ [extracellular space] + 3'-GMP [extracellular space] <-> H+ [cytosol] + 3'-GMP [cytosol]. Guanosine transport via proton symport(for 3'-GMP), no gene assigned. added after the Biolog update (PR #149); 3'-GMP_P Source
- H+ [extracellular space] + 2-phosphoglycolate [extracellular space] <-> H+ [cytosol] + 2-phosphoglycolate [cytosol]. 2-Phosphoglycolate transport in/out via proton symport, no gene assigned. added after the Biolog update (PR #149); seed:rxn05473;2-phosphoglycolate_P Source
- cysteamine S-phosphate [extracellular space] <-> cysteamine S-phosphate [cytosol]. cysteamine S-phosphate transport via proton symport, no gene assigned. added after the Biolog update (PR #149); cysteamine S-phosphate_P Source
- H+ [extracellular space] + 2-aminobutanoate [extracellular space] <-> H+ [cytosol] + 2-aminobutanoate [cytosol]. 2-aminobutyrate transport, no gene assigned. added after the Biolog update (PR #149); 2-aminobutanoate_N Source
- H+ [extracellular space] + uridine 2'-phosphate [extracellular space] <-> H+ [cytosol] + uridine 2'-phosphate [cytosol]. Uridine 2'-phosphate transport in via proton symport, no gene assigned. added after the Biolog update (PR #149); seed:rxn11403;uridine 2'-phosphate_P Source
- H+ [extracellular space] + 3'-UMP [extracellular space] <-> H+ [cytosol] + 3'-UMP [cytosol]. 3'-UMP transport in via proton symport, no gene assigned. added after the Biolog update (PR #149); seed:rxn05480;3'-UMP_P Source
- H+ [extracellular space] + Gly-Met [extracellular space] <-> H+ [cytosol] + Gly-Met [cytosol]. Gly-Met transport via proton symport, encoded by Q9P380 or O94491 or O74923. added after the Biolog update (PR #149); seed:rxn12552;Gly-Met_N Source